Pathway: Microbial metabolism in diverse environments - Lysinibacillus sp. YS11 (part 1 of 2)
KEGG pathway lys01120
Organism: Lysinibacillus sp. YS11 (Prokaryotes > Bacteria > Bacilli > Lysinibacillus)
Derived from the reference map by orthology, which does not show that the pathway is active here.
Class: Pathway map

Pentose phosphate pathway, non-oxidative phase, fructose-6P => ribose-5P (module M00007, complete in this genome)
1) D-Fructose 6-phosphate + D-Glyceraldehyde 3-phosphate <=> D-Erythrose 4-phosphate + D-Xylulose 5-phosphate (R01067, EC 2.2.1.1). Catalysed by transketolase: tkt (LBYS11_05825).
2) D-Erythrose 4-phosphate + D-Fructose 6-phosphate <=> Sedoheptulose 7-phosphate + D-Glyceraldehyde 3-phosphate. Sedoheptulose 7-phosphate + D-Glyceraldehyde 3-phosphate <=> D-Erythrose 4-phosphate + D-Fructose 6-phosphate (R08575, EC 2.2.1.2). Catalysed by transaldolase: fsa (LBYS11_02735).
3) Sedoheptulose 7-phosphate + D-Glyceraldehyde 3-phosphate <=> D-Ribose 5-phosphate + D-Xylulose 5-phosphate (R01641, EC 2.2.1.1). Catalysed by transketolase: tkt.
4) D-Xylulose 5-phosphate <=> D-Ribulose 5-phosphate. D-Ribulose 5-phosphate <=> D-Xylulose 5-phosphate (R01529, EC 5.1.3.1). Catalysed by ribulose-phosphate 3-epimerase: LBYS11_04735.
5) D-Ribulose 5-phosphate <=> D-Ribose 5-phosphate. D-Ribose 5-phosphate <=> D-Ribulose 5-phosphate (R01056, EC 5.3.1.6). Catalysed by ribose 5-phosphate isomerase B: rpiB (LBYS11_02830).

Assimilatory sulfate reduction, sulfate => H2S (module M00176, complete in this genome)
1) Sulfate <=> Adenylyl sulfate. ATP + Sulfate <=> Diphosphate + Adenylyl sulfate (R00529, EC 2.7.7.4). Catalysed by sulfate adenylyltransferase: sat (LBYS11_18040).
2) Adenylyl sulfate <=> 3'-Phosphoadenylyl sulfate. ATP + Adenylyl sulfate <=> ADP + 3'-Phosphoadenylyl sulfate (R00509, EC 2.7.1.25). Catalysed by adenylylsulfate kinase: cysC (LBYS11_18035).
3) 3'-Phosphoadenylyl sulfate <=> Sulfite. Thioredoxin + 3'-Phosphoadenylyl sulfate <=> Thioredoxin disulfide + Sulfite + Adenosine 3',5'-bisphosphate (R02021, EC 1.8.4.8). Catalysed by phosphoadenosine phosphosulfate reductase: LBYS11_18050.
4) Sulfite <=> Hydrogen sulfide. Hydrogen sulfide + 3 NADP+ + 3 H2O <=> Sulfite + 3 NADPH + 3 H+ (R00858, EC 1.8.1.2). Catalysed by sulfite reductase (NADPH) flavoprotein alpha-component: LBYS11_18080; sulfite reductase (NADPH) hemoprotein beta-component: LBYS11_18075.

Reductive pentose phosphate cycle (Calvin cycle) (module M00165, partly present)
1) CO2 + D-Ribulose 1,5-bisphosphate <=> 3-Phospho-D-glycerate. Reaction R00024. No gene is listed for this step.
2) 3-Phospho-D-glycerate <=> 3-Phospho-D-glyceroyl phosphate. ATP + 3-Phospho-D-glycerate <=> ADP + 3-Phospho-D-glyceroyl phosphate (R01512, EC 2.7.2.3). Catalysed by phosphoglycerate kinase: pgk (LBYS11_18800).
3) 3-Phospho-D-glyceroyl phosphate <=> D-Glyceraldehyde 3-phosphate. D-Glyceraldehyde 3-phosphate + Orthophosphate + NAD+ <=> 3-Phospho-D-glyceroyl phosphate + NADH + H+ (R01061, EC 1.2.1.12, 1.2.1.59). Catalysed by glyceraldehyde 3-phosphate dehydrogenase (phosphorylating): gap (LBYS11_18805); glyceraldehyde-3-phosphate dehydrogenase (NAD(P)+) (phosphorylating): LBYS11_16900. Alternatively: D-Glyceraldehyde 3-phosphate + Orthophosphate + NADP+ <=> 3-Phospho-D-glyceroyl phosphate + NADPH + H+ (R01063, EC 1.2.1.59). Catalysed by glyceraldehyde-3-phosphate dehydrogenase (NAD(P)+) (phosphorylating): LBYS11_16900.
4) D-Glyceraldehyde 3-phosphate <=> Glycerone phosphate (R01015, EC 5.3.1.1). Catalysed by triosephosphate isomerase (TIM): LBYS11_18795.
5) D-Glyceraldehyde 3-phosphate + Glycerone phosphate <=> D-Fructose 1,6-bisphosphate. D-Fructose 1,6-bisphosphate <=> Glycerone phosphate + D-Glyceraldehyde 3-phosphate (R01068, EC 4.1.2.13). Catalysed by fructose-bisphosphate aldolase, class II: fba (LBYS11_02730).
6) D-Fructose 1,6-bisphosphate <=> D-Fructose 6-phosphate. D-Fructose 1,6-bisphosphate + H2O <=> D-Fructose 6-phosphate + Orthophosphate (R00762, EC 3.1.3.11). Catalysed by fructose-1,6-bisphosphatase II: glpX (LBYS11_02745).
7) D-Fructose 6-phosphate + D-Glyceraldehyde 3-phosphate <=> D-Erythrose 4-phosphate + D-Xylulose 5-phosphate. Reaction R01067 (tkt), as in step 1 of module M00007.
8) D-Erythrose 4-phosphate + Glycerone phosphate <=> Sedoheptulose 1,7-bisphosphate. Sedoheptulose 1,7-bisphosphate <=> Glycerone phosphate + D-Erythrose 4-phosphate (R01829, EC 4.1.2.13). Catalysed by fructose-bisphosphate aldolase, class II: fba.
9) From the product of step 7: D-Erythrose 4-phosphate + D-Fructose 6-phosphate <=> Sedoheptulose 7-phosphate + D-Glyceraldehyde 3-phosphate. Reaction R08575 (fsa), as in step 2 of module M00007.
10) From the product of step 8: Sedoheptulose 1,7-bisphosphate <=> Sedoheptulose 7-phosphate. Reaction R01845. No gene is listed for this step.
11) Sedoheptulose 7-phosphate + D-Glyceraldehyde 3-phosphate <=> D-Ribose 5-phosphate + D-Xylulose 5-phosphate. Reaction R01641 (tkt), as in step 3 of module M00007.
12) D-Ribose 5-phosphate <=> D-Ribulose 5-phosphate. Reaction R01056 (rpiB), as in step 5 of module M00007.
13) From the product of step 11: D-Xylulose 5-phosphate <=> D-Ribulose 5-phosphate. Reaction R01529 (LBYS11_04735), as in step 4 of module M00007.
14) D-Ribulose 5-phosphate <=> D-Ribulose 1,5-bisphosphate. Reaction R01523. No gene is listed for this step.

Reductive citrate cycle (Arnon-Buchanan cycle) (module M00173, partly present)
1) Acetyl-CoA <=> Pyruvate. 2 Reduced ferredoxin + Acetyl-CoA + CO2 + 2 H+ <=> 2 Oxidized ferredoxin + Pyruvate + CoA (R01196, EC 1.2.7.11). Catalysed by 2-oxoglutarate/2-oxoacid ferredoxin oxidoreductase subunit alpha: LBYS11_05450; 2-oxoglutarate/2-oxoacid ferredoxin oxidoreductase subunit beta: LBYS11_05455.
2) Pyruvate <=> Phosphoenolpyruvate. Reaction R00199 or R00206. No gene is listed for this step.
3) Phosphoenolpyruvate <=> Oxaloacetate. Reaction R00345. No gene is listed for this step.
  Alternative to steps 2-3: Pyruvate <=> Oxaloacetate. ATP + Pyruvate + HCO3- <=> ADP + Orthophosphate + Oxaloacetate (R00344, EC 6.4.1.1). Catalysed by pyruvate carboxylase: pyc (LBYS11_04240).
4) Oxaloacetate <=> (S)-Malate. (S)-Malate + NAD+ <=> Oxaloacetate + NADH + H+ (R00342, EC 1.1.1.37). Catalysed by malate dehydrogenase: mdh (LBYS11_07530), mdh (LBYS11_08835), mdh (LBYS11_16965).
5) (S)-Malate <=> Fumarate. (S)-Malate <=> Fumarate + H2O (R01082, EC 4.2.1.2). Catalysed by fumarate hydratase, class I: LBYS11_19690; fumarate hydratase, class II: fumC (LBYS11_08880).
6) Fumarate <=> Succinate. Quinone + Succinate <=> Hydroquinone + Fumarate (R02164, EC 1.3.5.1). Catalysed by succinate dehydrogenase flavoprotein subunit: LBYS11_16600; succinate dehydrogenase iron-sulfur subunit: LBYS11_16595; succinate dehydrogenase cytochrome b subunit: LBYS11_16605.
7) Succinate <=> Succinyl-CoA. ATP + Succinate + CoA <=> ADP + Orthophosphate + Succinyl-CoA (R00405, EC 6.2.1.5). Catalysed by succinyl-CoA synthetase alpha subunit: LBYS11_04920; succinyl-CoA synthetase beta subunit: LBYS11_04915.
8) Succinyl-CoA <=> 2-Oxoglutarate. 2 Reduced ferredoxin + Succinyl-CoA + CO2 + 2 H+ <=> 2 Oxidized ferredoxin + 2-Oxoglutarate + CoA (R01197, EC 1.2.7.11, 1.2.7.3). Catalysed by 2-oxoglutarate/2-oxoacid ferredoxin oxidoreductase subunit alpha: LBYS11_05450; 2-oxoglutarate/2-oxoacid ferredoxin oxidoreductase subunit beta: LBYS11_05455.
9) 2-Oxoglutarate <=> Isocitrate. Isocitrate + NADP+ <=> 2-Oxoglutarate + CO2 + NADPH + H+ (R00267, EC 1.1.1.42). Catalysed by isocitrate dehydrogenase: LBYS11_16970.
10) Isocitrate <=> cis-Aconitate. Isocitrate <=> cis-Aconitate + H2O (R01900, EC 4.2.1.3). Catalysed by aconitate hydratase: acnA (LBYS11_12015).
11) cis-Aconitate <=> Citrate. Citrate <=> cis-Aconitate + H2O (R01325, EC 4.2.1.3). Catalysed by aconitate hydratase: acnA.
12) Citrate <=> (3S)-Citryl-CoA. Reaction R01322. No gene is listed for this step.
13) (3S)-Citryl-CoA <=> Oxaloacetate + Acetyl-CoA. Reaction R00354. No gene is listed for this step.

Pentose phosphate pathway (Pentose phosphate cycle) (module M00004, partly present)
1) beta-D-Glucose 6-phosphate <=> D-Glucono-1,5-lactone 6-phosphate. Reaction R02736 or R10907. No gene is listed for this step.
2) D-Glucono-1,5-lactone 6-phosphate <=> 6-Phospho-D-gluconate. Reaction R02035. No gene is listed for this step.
3) 6-Phospho-D-gluconate <=> D-Ribulose 5-phosphate. 6-Phospho-D-gluconate + NADP+ <=> D-Ribulose 5-phosphate + CO2 + NADPH + H+ (R01528, EC 1.1.1.44). Catalysed by 6-phosphogluconate dehydrogenase: LBYS11_22740. Alternatively: 6-Phospho-D-gluconate + NAD+ <=> D-Ribulose 5-phosphate + CO2 + NADH + H+ (R10221, EC 1.1.1.343). Catalysed by 6-phosphogluconate dehydrogenase: LBYS11_22740.
4) D-Ribulose 5-phosphate <=> D-Xylulose 5-phosphate. Reaction R01529 (LBYS11_04735), as in step 4 of module M00007.
5) From the product of step 3: D-Ribulose 5-phosphate <=> D-Ribose 5-phosphate. Reaction R01056 (rpiB), as in step 5 of module M00007.
6) D-Ribose 5-phosphate + D-Xylulose 5-phosphate <=> Sedoheptulose 7-phosphate + D-Glyceraldehyde 3-phosphate. Reaction R01641 (tkt), as in step 3 of module M00007.
7) Sedoheptulose 7-phosphate + D-Glyceraldehyde 3-phosphate <=> D-Erythrose 4-phosphate + D-Fructose 6-phosphate. Reaction R08575 (fsa), as in step 2 of module M00007.
8) D-Erythrose 4-phosphate + D-Xylulose 5-phosphate <=> D-Fructose 6-phosphate + D-Glyceraldehyde 3-phosphate. Reaction R01067 (tkt), as in step 1 of module M00007.
9) D-Fructose 6-phosphate <=> alpha-D-Glucose 6-phosphate. Reaction R13199. No gene is listed for this step.
10) alpha-D-Glucose 6-phosphate <=> beta-D-Glucose 6-phosphate. Reaction R02739. No gene is listed for this step.

Semi-phosphorylative Entner-Doudoroff pathway, gluconate => glycerate-3P (module M00308, partly present)
1) D-Gluconic acid <=> 2-Dehydro-3-deoxy-D-gluconate. Reaction R01538. No gene is listed for this step.
2) 2-Dehydro-3-deoxy-D-gluconate <=> 2-Dehydro-3-deoxy-6-phospho-D-gluconate. ATP + 2-Dehydro-3-deoxy-D-gluconate <=> ADP + 2-Dehydro-3-deoxy-6-phospho-D-gluconate (R01541, EC 2.7.1.45). Catalysed by 2-dehydro-3-deoxygluconokinase: LBYS11_21835.
3) 2-Dehydro-3-deoxy-6-phospho-D-gluconate <=> D-Glyceraldehyde 3-phosphate + Pyruvate (R05605, EC 4.1.2.14). Catalysed by 2-dehydro-3-deoxyphosphogluconate aldolase / (4S)-4-hydroxy-2-oxoglutarate aldolase: LBYS11_21830.
4) D-Glyceraldehyde 3-phosphate <=> 3-Phospho-D-glyceroyl phosphate. Reaction R01061 (gap, LBYS11_16900), as in step 3 of module M00165. Alternatively: Reaction R01063 (LBYS11_16900), as in step 3 of module M00165.
5) 3-Phospho-D-glyceroyl phosphate <=> 3-Phospho-D-glycerate. Reaction R01512 (pgk), as in step 2 of module M00165.

Methylcitrate cycle (module M00982, partly present)
1) Oxaloacetate + Propanoyl-CoA <=> 2-Methylcitrate. Reaction R00931. No gene is listed for this step.
2) 2-Methylcitrate <=> 2-Methyl-trans-aconitate. Reaction R11263. No gene is listed for this step.
3) 2-Methyl-trans-aconitate <=> (Z)-But-2-ene-1,2,3-tricarboxylate. Reaction R11264. No gene is listed for this step.
4) (Z)-But-2-ene-1,2,3-tricarboxylate <=> (2S,3R)-3-Hydroxybutane-1,2,3-tricarboxylate. (2S,3R)-3-Hydroxybutane-1,2,3-tricarboxylate <=> (Z)-But-2-ene-1,2,3-tricarboxylate + H2O (R04425, EC 4.2.1.99). Catalysed by aconitate hydratase A / 2-methylisocitrate dehydratase: acnA.
5) (2S,3R)-3-Hydroxybutane-1,2,3-tricarboxylate <=> Succinate. (2S,3R)-3-Hydroxybutane-1,2,3-tricarboxylate <=> Pyruvate + Succinate (R00409, EC 4.1.3.30). Catalysed by isocitrate/methylisocitrate lyase: LBYS11_00745.
6) Succinate <=> Fumarate. Reaction R02164 (LBYS11_16600, LBYS11_16595, LBYS11_16605), as in step 6 of module M00173.
7) Fumarate <=> (S)-Malate. Reaction R01082 (LBYS11_19690, fumC), as in step 5 of module M00173.
8) (S)-Malate <=> Oxaloacetate. Reaction R00342 (mdh), as in step 4 of module M00173. Alternatively: (S)-Malate + Quinone <=> Oxaloacetate + Hydroquinone (R00361, EC 1.1.5.4). Catalysed by malate dehydrogenase (quinone): LBYS11_22685.

Sulfur oxidation, tetrathionate intermediate (S4I) pathway, thiosulfate => sulfur + sulfate + thiosulfate (module M00984, partly present)
1) Thiosulfate <=> Tetrathionate. 2 Thiosulfate + Decylubiquinone <=> Tetrathionate + Decylubiquinol (R07177, EC 1.8.5.2). Catalysed by thiosulfate dehydrogenase (quinone) large subunit: LBYS11_05250. Alternatively: 2 Thiosulfate + 2 Ferricytochrome c <=> Tetrathionate + 2 Ferrocytochrome c (R00029, EC 1.8.2.2). Catalysed by thiosulfate dehydrogenase: LBYS11_21125.
2) Tetrathionate <=> Sulfur + Thiosulfate + Sulfate. Reaction R13400. No gene is listed for this step.

Further reactions
  Acetyl-CoA <=> Malonyl-CoA. ATP + Acetyl-CoA + HCO3- <=> ADP + Orthophosphate + Malonyl-CoA (R00742, EC 6.4.1.2). Catalysed by acetyl-CoA carboxylase, biotin carboxylase subunit: LBYS11_02260, accC (LBYS11_14250); acetyl-CoA carboxylase carboxyl transferase subunit alpha: LBYS11_11375, LBYS11_17000; acetyl-CoA carboxylase carboxyl transferase subunit beta: LBYS11_11380; acetyl-CoA carboxylase biotin carboxyl carrier protein: LBYS11_02265, accB (LBYS11_14255).
  Propenoyl-CoA <=> Propanoyl-CoA. Propanoyl-CoA + NADP+ <=> Propenoyl-CoA + NADPH + H+ (R00919, EC 1.3.1.-). Catalysed by acrylyl-CoA reductase (NADPH): LBYS11_06485.
  Propanoyl-CoA <=> (S)-Methylmalonyl-CoA. ATP + Propanoyl-CoA + HCO3- <=> ADP + Orthophosphate + (S)-Methylmalonyl-CoA (R01859, EC 6.4.1.3). Catalysed by propionyl-CoA carboxylase beta subunit: LBYS11_14080.
  (S)-Methylmalonyl-CoA <=> (R)-Methylmalonyl-CoA. (R)-Methylmalonyl-CoA <=> (S)-Methylmalonyl-CoA (R02765, EC 5.1.99.1). Catalysed by methylmalonyl-CoA/ethylmalonyl-CoA epimerase: mce (LBYS11_14085).
  (R)-Methylmalonyl-CoA <=> Succinyl-CoA (R00833, EC 5.4.99.2). Catalysed by methylmalonyl-CoA mutase: LBYS11_14105, LBYS11_14110.
  Crotonoyl-CoA <=> (S)-3-Hydroxybutanoyl-CoA. (S)-3-Hydroxybutanoyl-CoA <=> Crotonoyl-CoA + H2O (R03026, EC 4.2.1.17). Catalysed by enoyl-CoA hydratase: LBYS11_16645.
  (S)-3-Hydroxybutanoyl-CoA <=> Acetoacetyl-CoA. (S)-3-Hydroxybutanoyl-CoA + NAD+ <=> Acetoacetyl-CoA + NADH + H+ (R01975, EC 1.1.1.35). Catalysed by 3-hydroxyacyl-CoA dehydrogenase: LBYS11_18480; 3-hydroxyacyl-CoA dehydrogenase: LBYS11_18390.
  Acetoacetyl-CoA <=> Acetyl-CoA. 2 Acetyl-CoA <=> CoA + Acetoacetyl-CoA (R00238, EC 2.3.1.16, 2.3.1.9). Catalysed by acetyl-CoA C-acetyltransferase: LBYS11_02680, LBYS11_05880; acetyl-CoA acyltransferase: LBYS11_06875, LBYS11_18385.
  Catechol <=> 2-Hydroxymuconate semialdehyde. Catechol + Oxygen <=> 2-Hydroxymuconate semialdehyde (R00816, EC 1.13.11.2). Catalysed by catechol 2,3-dioxygenase: LBYS11_19315.
  2-Hydroxymuconate <=> gamma-Oxalocrotonate (R03966, EC 5.3.2.6). Catalysed by 4-oxalocrotonate tautomerase: LBYS11_02600.
  Acetaldehyde <=> Acetyl-CoA. Acetaldehyde + CoA + NAD+ <=> Acetyl-CoA + NADH + H+ (R00228, EC 1.2.1.10). Catalysed by acetaldehyde dehydrogenase (acetylating): LBYS11_07500.
  4-Methylcatechol <=> 2-Hydroxy-5-methyl-cis,cis-muconic semialdehyde. 4-Methylcatechol + Oxygen <=> 2-Hydroxy-5-methyl-cis,cis-muconic semialdehyde (R05295, EC 1.13.11.2). Catalysed by catechol 2,3-dioxygenase: LBYS11_19315.
  2-Hydroxy-5-methyl-cis,cis-muconate <=> 2-Oxo-5-methyl-cis-muconate (R05389, EC 5.3.2.6). Catalysed by 4-oxalocrotonate tautomerase: LBYS11_02600.
  (R)-3-Hydroxybutanoyl-CoA <=> Crotonoyl-CoA. (R)-3-Hydroxybutanoyl-CoA <=> Crotonoyl-CoA + H2O (R03027, EC 4.2.1.55). Catalysed by 3-hydroxybutyryl-CoA dehydratase: LBYS11_16960.
  (2S)-Ethylmalonyl-CoA <=> (2R)-Ethylmalonyl-CoA (R09979, EC 5.1.99.1). Catalysed by methylmalonyl-CoA/ethylmalonyl-CoA epimerase: mce.
  Oxaloacetate + Acetyl-CoA <=> Citrate. Citrate + CoA <=> Acetyl-CoA + H2O + Oxaloacetate (R00351, EC 2.3.3.1). Catalysed by citrate synthase: LBYS11_16975.
  Isocitrate <=> Oxalosuccinate. Isocitrate + NADP+ <=> Oxalosuccinate + NADPH + H+ (R01899, EC 1.1.1.42). Catalysed by isocitrate dehydrogenase: LBYS11_16970.
  Oxalosuccinate <=> 2-Oxoglutarate. Oxalosuccinate <=> 2-Oxoglutarate + CO2 (R00268, EC 1.1.1.42). Catalysed by isocitrate dehydrogenase: LBYS11_16970.
  2-Oxoglutarate <=> L-Glutamate. L-Glutamate + NADP+ + H2O <=> 2-Oxoglutarate + Ammonia + NADPH + H+ (R00248, EC 1.4.1.4). Catalysed by glutamate dehydrogenase (NADP+): LBYS11_07645.
  L-Lysine <=> D-Lysine (R00460, EC 5.1.1.10). Catalysed by amino-acid racemase: LBYS11_08225.
  Glycine <=> L-Serine. 5,10-Methylenetetrahydrofolate + Glycine + H2O <=> Tetrahydrofolate + L-Serine (R00945, EC 2.1.2.1). Catalysed by glycine hydroxymethyltransferase: LBYS11_02840.
  Hydroxypyruvate <=> D-Glycerate. D-Glycerate + NAD+ <=> Hydroxypyruvate + NADH + H+ (R01388, EC 1.1.1.26). Catalysed by glyoxylate reductase: LBYS11_02045.
  D-Glycerate <=> 2-Phospho-D-glycerate. D-Glycerate + ATP <=> 2-Phospho-D-glycerate + ADP (R08572, EC 2.7.1.165). Catalysed by glycerate 2-kinase: LBYS11_19215.
  2-Phospho-D-glycerate <=> Phosphoenolpyruvate. 2-Phospho-D-glycerate <=> Phosphoenolpyruvate + H2O (R00658, EC 4.2.1.11). Catalysed by enolase 1/2/3: eno (LBYS11_18785).
  2-(1,2-Epoxy-1,2-dihydrophenyl)acetyl-CoA <=> 2-Oxepin-2(3H)-ylideneacetyl-CoA (R09837, EC 5.3.3.18). Catalysed by 2-(1,2-epoxy-1,2-dihydrophenyl)acetyl-CoA isomerase: LBYS11_19165.
  3-Oxo-5,6-dehydrosuberyl-CoA <=> 5-Carboxy-2-pentenoyl-CoA. 3-Oxo-5,6-dehydrosuberyl-CoA + CoA <=> 5-Carboxy-2-pentenoyl-CoA + Acetyl-CoA (R09839, EC 2.3.1.223). Catalysed by 2-(1,2-epoxy-1,2-dihydrophenyl)acetyl-CoA isomerase: LBYS11_19165.
  (3S)-3-Hydroxyadipyl-CoA <=> 3-Oxoadipyl-CoA. (3S)-3-Hydroxyadipyl-CoA + NAD+ <=> 3-Oxoadipyl-CoA + NADH + H+ (R06941, EC 1.1.1.157, 1.1.1.35). Catalysed by 3-hydroxyacyl-CoA dehydrogenase: LBYS11_18480; 3-hydroxybutyryl-CoA dehydrogenase: LBYS11_02685.
  3-Oxoadipyl-CoA <=> Succinyl-CoA. Succinyl-CoA + Acetyl-CoA <=> CoA + 3-Oxoadipyl-CoA (R00829, EC 2.3.1.16). Catalysed by acetyl-CoA acyltransferase: LBYS11_06875, LBYS11_18385.
  Acetyl phosphate <=> Acetyl-CoA. Acetyl-CoA + Orthophosphate <=> CoA + Acetyl phosphate (R00230, EC 2.3.1.8). Catalysed by putative phosphotransacetylase: LBYS11_07510, LBYS11_07515, LBYS11_08795, LBYS11_08820.
  Acetate <=> Acetyl-CoA. ATP + Acetate + CoA <=> AMP + Diphosphate + Acetyl-CoA (R00235, EC 6.2.1.1). Catalysed by acetyl-CoA synthetase: LBYS11_17075, LBYS11_17195, LBYS11_21970.
  Formate + Tetrahydrofolate <=> 10-Formyltetrahydrofolate. Tetrahydrofolate + Formate + ATP <=> ADP + Orthophosphate + 10-Formyltetrahydrofolate (R00943, EC 6.3.4.3). Catalysed by formate--tetrahydrofolate ligase: LBYS11_07855.
  10-Formyltetrahydrofolate <=> 5,10-Methenyltetrahydrofolate. 5,10-Methenyltetrahydrofolate + H2O <=> 10-Formyltetrahydrofolate + H+ (R01655, EC 3.5.4.9). Catalysed by methylenetetrahydrofolate dehydrogenase (NADP+) / methenyltetrahydrofolate cyclohydrolase: LBYS11_14210.
  5,10-Methenyltetrahydrofolate <=> 5,10-Methylenetetrahydrofolate. 5,10-Methylenetetrahydrofolate + NADP+ <=> 5,10-Methenyltetrahydrofolate + NADPH (R01220, EC 1.5.1.5). Catalysed by methylenetetrahydrofolate dehydrogenase (NADP+) / methenyltetrahydrofolate cyclohydrolase: LBYS11_14210.
  5,10-Methylenetetrahydrofolate <=> 5-Methyltetrahydrofolate. 5-Methyltetrahydrofolate + NAD+ <=> 5,10-Methylenetetrahydrofolate + NADH + H+ (R07168, EC 1.5.1.54). Catalysed by methionine synthase / methylenetetrahydrofolate reductase (NADH): LBYS11_20265.
  (2R)-3-Sulfolactate <=> 3-Sulfopyruvate. (2R)-3-Sulfolactate + NAD+ <=> 3-Sulfopyruvate + NADH + H+ (R07136, EC 1.1.1.37). Catalysed by malate dehydrogenase: mdh.
  L-Aspartate <=> 4-Phospho-L-aspartate. ATP + L-Aspartate <=> ADP + 4-Phospho-L-aspartate (R00480, EC 2.7.2.4). Catalysed by aspartate kinase: LBYS11_09275, LBYS11_16615.
  4-Phospho-L-aspartate <=> L-Aspartate 4-semialdehyde. L-Aspartate 4-semialdehyde + Orthophosphate + NADP+ <=> 4-Phospho-L-aspartate + NADPH + H+ (R02291, EC 1.2.1.11). Catalysed by aspartate-semialdehyde dehydrogenase: LBYS11_05300.
  Ascorbate <=> L-Ascorbate 6-phosphate. Protein N(pi)-phospho-L-histidine + Ascorbate <=> Protein histidine + L-Ascorbate 6-phosphate (R07671, EC 2.7.1.194). Catalysed by ascorbate PTS system EIIA or EIIAB component: LBYS11_06590; ascorbate PTS system EIIC component: LBYS11_06580.
  L-Xylulose 5-phosphate <=> L-Ribulose 5-phosphate. L-Ribulose 5-phosphate <=> L-Xylulose 5-phosphate (R03244, EC 5.1.3.22). Catalysed by L-ribulose-5-phosphate 3-epimerase: LBYS11_02420.
  D-Tagaturonate <=> D-Altronate. D-Altronate + NAD+ <=> D-Tagaturonate + NADH + H+ (R02555, EC 1.1.1.58). Catalysed by tagaturonate reductase: LBYS11_21800.
  3-Oxopropanoate <=> Acetyl-CoA. 3-Oxopropanoate + CoA + NAD+ <=> Acetyl-CoA + CO2 + NADH + H+ (R00705, EC 1.2.1.18, 1.2.1.27). Catalysed by malonate-semialdehyde dehydrogenase (acetylating) / methylmalonate-semialdehyde dehydrogenase: mmsA (LBYS11_02375), mmsA (LBYS11_03845), mmsA (LBYS11_07095).
  3-Oxopropanoate <=> Acetyl-CoA. 3-Oxopropanoate + CoA + NADP+ <=> Acetyl-CoA + CO2 + NADPH + H+ (R00706, EC 1.2.1.18). Catalysed by malonate-semialdehyde dehydrogenase (acetylating) / methylmalonate-semialdehyde dehydrogenase: mmsA.
  D-Fructose 6-phosphate <=> D-Fructose 1,6-bisphosphate. ATP + D-Fructose 6-phosphate <=> ADP + D-Fructose 1,6-bisphosphate (R00756, EC 2.7.1.11). Catalysed by 6-phosphofructokinase 1: pfkA (LBYS11_16995).
  Oxaloacetate <=> Phosphoenolpyruvate. ATP + Oxaloacetate <=> ADP + Phosphoenolpyruvate + CO2 (R00341, EC 4.1.1.49). Catalysed by phosphoenolpyruvate carboxykinase (ATP): pckA (LBYS11_17480).
